A KEGG organism pathway
Organism: Candidatus Carsonella ruddii (Diaphorina cf. continua) (Prokaryotes > Bacteria > other Gammaproteobacteria > Carsonella)
The steps and any description are KEGG's general ones. This genome's genes are matched to them by orthology.

Reactions:
- Tetrahydrofolate <=> 5,10-Methylenetetrahydrofolate. 5,10-Methylenetetrahydrofolate + Glycine + H2O <=> Tetrahydrofolate + L-Serine (R00945, EC 2.1.2.1). Catalysed by glycine hydroxymethyltransferase: glyA (CRDco_0310).
- 5,10-Methylenetetrahydrofolate => 5-Methyltetrahydrofolate. 5-Methyltetrahydrofolate + NAD+ <=> 5,10-Methylenetetrahydrofolate + NADH + H+ (R07168, EC 1.5.1.54). Catalysed by methylenetetrahydrofolate reductase (NADH): metF (CRDco_0150).

The pathway described above: One carbon pool by folate - Candidatus Carsonella ruddii (Diaphorina cf. continua)
KEGG pathway crr00670
Class: Metabolism > Metabolism of cofactors and vitamins
